Pentose and glucuronate interconversions in Weissella paramesenteroides ATCC 33313
Subsystem of AGORA 1.03 Weissella paramesenteroides ATCC 33313, a genome-scale metabolic model of Weissella paramesenteroides ATCC 33313. It holds 5 reactions and 8 genes.

1. arabinose-5-phosphate isomerase, EC 5.3.1.13
   D-ribulose 5-phosphate(2-) ⇌ D-Arabinose 5-phosphate  (cytosol)
   Genes: 585506.3.peg.779

2. L-arabinitol:NADP oxidoreductase
   L-arabinitol + NADP+ ⇌ L-arabinose + H+ + NADPH  (cytosol)
   Genes: 585506.3.peg.1854 or 585506.3.peg.706 or 585506.3.peg.900 or 585506.3.peg.991

3. L-arabinose isomerase, EC 5.3.1.4, 5.3.1.5
   L-arabinose ⇌ L-Ribulose  (cytosol)
   Genes: 585506.3.peg.901

4. L-ribulose-5-phosphate 3-epimerase
   L-Ribulose 5-phosphate ⇌ L-Xylulose 5-phosphate  (cytosol)
   Genes: 585506.3.peg.1286

5. L-ribulose-phosphate 4-epimerase, EC 5.1.3.4
   L-Ribulose 5-phosphate ⇌ D-xylulose 5-phosphate(2-)  (cytosol)
   Genes: 585506.3.peg.902